Folate biosynthesis in an organism or community that the file does not name
Subsystem of Actinomycetota (hariszaf/metabolic_toy_model), a genome-scale metabolic model of an organism or community that the file does not name. It holds 13 reactions and 11 genes.
The model file names no subsystems; reactions are grouped by the subsystem or pathway that their identifiers have in BiGG, VMH, KEGG or MetaCyc, so a group may be only a fragment of its pathway.

1. chorismate:L-glutamine aminotransferase (rxn01257_c0), EC 2.6.1.85
   L-Glutamine + Chorismate ⇌ L-Glutamate + ADC  (cytosol)
   Genes: ENSB:nKIYaugYKr7SWOx or ENSB:nKIYaugYKr7SWOx

2. 7,8-dihydropteroate:L-glutamate ligase (ADP-forming) (rxn01603_c0), EC 6.3.2.12, 6.3.2.17
   ATP + L-Glutamate + Dihydropteroate → ADP + Phosphate + H+ + Dihydrofolate  (cytosol)
   Genes: ENSB:qfRcC3Q9HzGEuyq and ENSB:qfRcC3Q9HzGEuyq

3. Tetrahydrofolate:L-glutamate gamma-ligase (ADP-forming) (rxn00689_c0), EC 6.3.2.17
   ATP + L-Glutamate + Tetrahydrofolate → ADP + Phosphate + H+ + THF-L-glutamate  (cytosol)
   Genes: ENSB:qfRcC3Q9HzGEuyq

4. 4-amino-4-deoxychorismate pyruvate-lyase (rxn03841_c0), EC 4.1.3.38
   ADC → Pyruvate + H+ + ABEE  (cytosol)
   Genes: ENSB:ZwTviE8czywBs53 or ENSB:RS3CCEyOF5NGXKi

5. 2-amino-4-hydroxy-6-hydroxymethyl-7,8-dihydropteridine-diphosphate:4-aminobenzoate 2-amino-4-hydroxydihydropteridine-6-methenyltransferase (rxn02201_c0), EC 2.5.1.15
   ABEE + 2-Amino-4-hydroxy-6-hydroxymethyl-7-8-dihydropteridinediphosphate → PPi + H+ + Dihydropteroate  (cytosol)
   Genes: ENSB:67Nl2rnzZ_vu3N- or ENSB:CHh7-Tx_iK-hMtj

6. 2-amino-4-hydroxy-6-hydroxymethyl-7,8-dihydropteridine:4-aminobenzoate 2-amino-4-hydroxydihydropteridine-6-methenyltransferase (rxn02200_c0), EC 2.5.1.15
   ABEE + 6-hydroxymethyl dihydropterin ⇌ H2O + Dihydropteroate  (cytosol)
   Genes: ENSB:67Nl2rnzZ_vu3N- or ENSB:CHh7-Tx_iK-hMtj

7. GTP 8,9-hydrolase (rxn00302_c0), EC 3.5.4.16
   H2O + GTP → Formamidopyrimidine nucleoside triphosphate  (cytosol)
   Genes: ENSB:u0hjK0m2PJSJvSX

8. formamidopyrimidine nucleoside triphosphate amidohydrolase (rxn03419_c0), EC 3.5.4.16
   H2O + Formamidopyrimidine nucleoside triphosphate ⇌ Formate + H+ + 2,5-Diaminopyrimidine nucleoside triphosphate  (cytosol)
   Genes: ENSB:u0hjK0m2PJSJvSX

9. 2,5-Diaminopyrimidine nucleoside triphosphate mutase (rxn03421_c0), EC 3.5.4.16
   2,5-Diaminopyrimidine nucleoside triphosphate ⇌ 2,5-Diamino-6-(5'-triphosphoryl-3',4'-trihydroxy-2'-oxopentyl)- amino-4-oxopyrimidine  (cytosol)
   Genes: ENSB:u0hjK0m2PJSJvSX

10. 2-Amino-4-hydroxy-6-(erythro-1,2,3-trihydroxypropyl) dihydropteridine triphosphate hydrolase (rxn03174_c0), EC 3.5.4.16
   2,5-Diamino-6-(5'-triphosphoryl-3',4'-trihydroxy-2'-oxopentyl)- amino-4-oxopyrimidine → H2O + 7,8-Dihydroneopterin 3'-triphosphate  (cytosol)
   Genes: ENSB:u0hjK0m2PJSJvSX or ENSB:fG7WsU3kZ2i3OSg

11. 2-Amino-4-hydroxy-6-(erythro-1,2,3-trihydroxypropyl) dihydropteridine triphosphate phosphohydrolase (alkaline optimum) (rxn03167_c0), EC 3.1.3.1
   3 H2O + 7,8-Dihydroneopterin 3'-triphosphate → 3 Phosphate + 3 H+ + Dihydroneopterin  (cytosol)
   Genes: ENSB:HE3OytcztMiykBJ or ENSB:kzC9eyzxxOir8Gu

12. 2-amino-4-hydroxy-6-(D-erythro-1,2,3-trihydroxypropyl)-7,8-dihydropteridine glycolaldehyde-lyase (rxn02504_c0), EC 4.1.2.25
   Dihydroneopterin ⇌ Glycolaldehyde + 6-hydroxymethyl dihydropterin  (cytosol)
   Genes: ENSB:GE86SS-220rwgcd

13. ATP:2-amino-4-hydroxy-6-hydroxymethyl-7,8-dihydropteridine 6'-pyrophosphotransferase (rxn02503_c0), EC 2.7.6.3
   ATP + 6-hydroxymethyl dihydropterin → AMP + H+ + 2-Amino-4-hydroxy-6-hydroxymethyl-7-8-dihydropteridinediphosphate  (cytosol)
   Genes: ENSB:CHh7-Tx_iK-hMtj